Carnitine shuttle (peroxisomal) in an organism or community that the file does not name
Subsystem of workspaceTestingODEs20thAug (franciscozorrilla/Chalmers-iGEM2018), a genome-scale metabolic model of an organism or community that the file does not name. It holds 7 reactions.

- L-carnitine [cytosol] + malonyl-carnitin [peroxisome] <=> L-carnitine [peroxisome] + malonyl-carnitin [cytosol]. HMR_3027, no gene assigned.
- CoA + malonyl-carnitin <=> L-carnitine + malonyl-CoA in the peroxisome. HMR_3028 (EC 2.3.1.21), no gene assigned.
- CoA + O-acetylcarnitine <=> acetyl-CoA + L-carnitine in the peroxisome. HMR_3030 (EC 2.3.1.7), no gene assigned.
- L-carnitine [cytosol] + L-octanoylcarnitine [peroxisome] <=> L-carnitine [peroxisome] + L-octanoylcarnitine [cytosol]. HMR_3033, no gene assigned.
- CoA + L-octanoylcarnitine <=> L-carnitine + octanoyl-CoA in the peroxisome. HMR_3034 (EC 2.3.1.137), no gene assigned.
- L-carnitine [cytosol] + O-propanoylcarnitine [peroxisome] <=> L-carnitine [peroxisome] + O-propanoylcarnitine [cytosol]. HMR_3035, no gene assigned.
- CoA + O-propanoylcarnitine <=> L-carnitine + propanoyl-CoA in the peroxisome. HMR_3037 (EC 2.3.1.137), no gene assigned.